One subsystem of unknown_taxon_SEED_model (freiburgermsu/CommScores), a genome-scale metabolic model of an organism or community that the file does not name: 6 reactions and 22 genes.
The model file names no subsystems; reactions are grouped by the subsystem or pathway that their identifiers have in BiGG, VMH, KEGG or MetaCyc, so a group may be only a fragment of its pathway.

1. thiosulfate:cyanide sulfurtranserase, EC 2.8.1.1
   HCN + H2S2O3 <-> H+ + Sulfite + Thiocyanate  (cytosol)
   Genes: (PR1_S14_assembly.RAST.CDS.3564 or PR1_S14_assembly.RAST.CDS.3564_mRNA) or (PR1_S14_assembly.RAST.CDS.167 or PR1_S14_assembly.RAST.CDS.167_mRNA or PR1_S14_assembly.RAST.CDS.626 or PR1_S14_assembly.RAST.CDS.626_mRNA)

2. hydrogen-sulfide:NADP+ oxidoreductase, EC 1.8.1.2, 1.8.2.2
   3 NADPH + 3 H+ + Sulfite -> 3 H2O + 3 NADP + H2S  (cytosol)
   Genes: PR1_S14_assembly.RAST.CDS.5720 or PR1_S14_assembly.RAST.CDS.5720_mRNA

3. sulfide quinone oxidoreductase, EC 1.8.5.-
   H2S + C15602 <-> (Sulfide)n + Reduced quinone  (cytosol)
   Genes: PR1_S14_assembly.RAST.CDS.5120 or PR1_S14_assembly.RAST.CDS.5120_mRNA

4. 3 Phospho 5 adenylyl sulfate 3 phosphohydrolase, EC 3.1.3.7
   H2O + 3-phosphoadenylylsulfate -> Phosphate + APS  (cytosol)
   Genes: PR1_S14_assembly.RAST.CDS.422 or PR1_S14_assembly.RAST.CDS.422_mRNA

5. adenosine 3 5 bisphosphate sulfite oxidized thioredoxin oxidoreductase 3 phosphoadenosine 5 phosphosulfate forming, EC 1.8.4.8
   3-phosphoadenylylsulfate + trdrd -> Adenosine 3-5-bisphosphate + H+ + Sulfite + trdox  (cytosol)
   Genes: (PR1_S14_assembly.RAST.CDS.3773 or PR1_S14_assembly.RAST.CDS.4539 or PR1_S14_assembly.RAST.CDS.5908 or PR1_S14_assembly.RAST.CDS.736) or (PR1_S14_assembly.RAST.CDS.3394 or PR1_S14_assembly.RAST.CDS.3394_mRNA)

6. FMNH2-dependent monooxygenase (methanesulfonate), EC 1.14.14.34
   O2 + FMNH2 + methanesulfonate -> H2O + FMN + Formaldehyde + H+ + Sulfite  (cytosol)
   Genes: PR1_S14_assembly.RAST.CDS.5286 or PR1_S14_assembly.RAST.CDS.5286_mRNA or PR1_S14_assembly.RAST.CDS.695 or PR1_S14_assembly.RAST.CDS.695_mRNA

Genes: PR1_S14_assembly.RAST.CDS.3564, PR1_S14_assembly.RAST.CDS.3564_mRNA, PR1_S14_assembly.RAST.CDS.167, PR1_S14_assembly.RAST.CDS.167_mRNA, PR1_S14_assembly.RAST.CDS.626, PR1_S14_assembly.RAST.CDS.626_mRNA, PR1_S14_assembly.RAST.CDS.422, PR1_S14_assembly.RAST.CDS.422_mRNA, PR1_S14_assembly.RAST.CDS.3773, PR1_S14_assembly.RAST.CDS.4539, PR1_S14_assembly.RAST.CDS.5908, PR1_S14_assembly.RAST.CDS.736, PR1_S14_assembly.RAST.CDS.3394, PR1_S14_assembly.RAST.CDS.3394_mRNA, PR1_S14_assembly.RAST.CDS.5286, PR1_S14_assembly.RAST.CDS.5286_mRNA, PR1_S14_assembly.RAST.CDS.695, PR1_S14_assembly.RAST.CDS.695_mRNA, PR1_S14_assembly.RAST.CDS.5720, PR1_S14_assembly.RAST.CDS.5720_mRNA, PR1_S14_assembly.RAST.CDS.5120, PR1_S14_assembly.RAST.CDS.5120_mRNA

Subsystem: Sulfur metabolism